Cardiolipin Biosynthesis CL(12:0/a-15:0/a-17:0/20:0) (SMP0619118)

Organism: Rattus norvegicus
Category: Metabolite Pathway / Metabolic
Propagated by homology from SMP0192244

Description
Cardiolipin (CL) is an important component of the inner mitochondrial membrane where it constitutes about 20% of the total lipid composition. It is essential for the optimal function of numerous enzymes that are involved in mitochondrial energy metabolism (Wikipedia). Cardiolipin biosynthesis occurs mainly in the mitochondria, but there also exists an alternative synthesis route for CDP-diacylglycerol that takes place in the endoplasmic reticulum. This second route may supplement this pathway. All membrane-localized enzymes are coloured dark green in the image. First, dihydroxyacetone phosphate (or glycerone phosphate) from glycolysis is used by the cytosolic enzyme glycerol-3-phosphate dehydrogenase [NAD(+)] to synthesize sn-glycerol 3-phosphate. Second, the mitochondrial outer membrane enzyme glycerol-3-phosphate acyltransferase esterifies an acyl-group to the sn-1 position of sn-glycerol 3-phosphate to form 1-acyl-sn-glycerol 3-phosphate (lysophosphatidic acid or LPA). Third, the enzyme 1-acyl-sn-glycerol-3-phosphate acyltransferase converts LPA into phosphatidic acid (PA or 1,2-diacyl-sn-glycerol 3-phosphate) by esterifying an acyl-group to the sn-2 position of the glycerol backbone. PA is then transferred to the inner mitochondrial membrane to continue cardiolipin synthesis. Fourth, magnesium-dependent phosphatidate cytidylyltransferase catalyzes the conversion of PA into CDP-diacylglycerol. Fifth, CDP-diacylglycerol--glycerol-3-phosphate 3-phosphatidyltransferase synthesizes phosphatidylglycerophosphate (PGP). Sixth, phosphatidylglycerophosphatase and protein-tyrosine phosphatase dephosphorylates PGP to form phosphatidylglycerol (PG). Last, cardiolipin synthase catalyzes the synthesis of cardiolipin by transferring a phosphatidyl group from a second CDP-diacylglycerol to PG. It requires a divalent metal cation cofactor.

References
PMID 15057822, PMID 22673903, PMID 15489334, PMID 15632090